blankName (saracardoso/Metabolic_Models): Xenobiotics metabolism
Organism: Homo sapiens
122 reactions and 98 genes.

1. MAR06992, EC 1.14.14.1
   benzo[a]pyrene + H+ + NADPH + O2 → benzo[a]pyrene-9,10-oxide + H2O + NADP+  (cytosol)
   Genes: CYP3A43 or CYP3A5 or CYP2C18 or CYP1B1 or CYP2C9 or CYP2C8 or CYP1A1 or CYP3A4 or CYP3A7 or CYP2C19 or CYP3A7-CYP3A51P Closed in the default model.

2. MAR06997
   benzo[a]pyrene-9,10-oxide → 9-hydroxybenzo[a]pyrene  (cytosol) Closed in the default model.

3. MAR07000, EC 1.14.14.1
   9-hydroxybenzo[a]pyrene + H+ + NADPH + O2 → 9-hydroxybenzo[a]pyrene-4,5-oxide + H2O + NADP+  (cytosol)
   Genes: CYP3A43 or CYP3A5 or CYP2C18 or CYP1B1 or CYP2C9 or CYP2C8 or CYP1A1 or CYP3A4 or CYP3A7 or CYP2C19 or CYP3A7-CYP3A51P Closed in the default model.

4. MAR06993, EC 1.14.14.1
   benzo[a]pyrene + H+ + NADPH + O2 → benzo[a]pyrene-7,8-oxide + H2O + NADP+  (cytosol)
   Genes: CYP3A43 or CYP3A5 or CYP2C18 or CYP1B1 or CYP2C9 or CYP2C8 or CYP1A1 or CYP3A4 or CYP3A7 or CYP2C19 or CYP3A7-CYP3A51P Closed in the default model.

5. MAR06996, EC 3.3.2.9
   benzo[a]pyrene-7,8-oxide + H2O → benzo[a]pyrene-7,8-diol  (cytosol)
   Genes: EPHX1 Closed in the default model.

6. MAR06998, EC 2.5.1.18
   benzo[a]pyrene-7,8-diol + GSH + H+ → 7,8-dihydro-7-hydroxy-8-S-glutathionyl-benzo[a]pyrene + H2O  (cytosol)
   Genes: MGST1 or GSTO2 or GSTP1 or MGST2 or GSTT2 or GSTM1 or GSTM5 or GSTM3 or MGST3 or GSTO1 or GSTM4 or GSTA4 or GSTA3 or GSTA5 or GSTK1 or GSTM2 or GSTA1 or GSTA2 Closed in the default model.

7. MAR06999, EC 1.14.14.1
   benzo[a]pyrene-7,8-diol + H+ + NADPH + O2 → benzo[a]pyrene-7,8-dihydrodiol-9,10-oxide + H2O + NADP+  (cytosol)
   Genes: CYP3A43 or CYP3A5 or CYP2C18 or CYP1B1 or CYP2C9 or CYP2C8 or CYP1A1 or CYP3A4 or CYP3A7 or CYP2C19 or CYP3A7-CYP3A51P Closed in the default model.

8. MAR06994, EC 1.14.14.1
   benzo[a]pyrene + H+ + NADPH + O2 → benzo[a]pyrene-4,5-oxide + H2O + NADP+  (cytosol)
   Genes: CYP3A43 or CYP3A5 or CYP2C18 or CYP1B1 or CYP2C9 or CYP2C8 or CYP1A1 or CYP3A4 or CYP3A7 or CYP2C19 or CYP3A7-CYP3A51P Closed in the default model.

9. MAR06995, EC 2.5.1.18
   4,5-dihydro-4-hydroxy-5-S-glutathionyl-benzo[a]pyrene → benzo[a]pyrene-4,5-oxide + GSH + H+  (cytosol)
   Genes: MGST1 or GSTO2 or GSTP1 or MGST2 or GSTT2 or GSTM1 or GSTM5 or GSTM3 or MGST3 or GSTO1 or GSTM4 or GSTA4 or GSTA3 or GSTA5 or GSTK1 or GSTM2 or GSTA1 or GSTA2 Closed in the default model.

10. MAR07003, EC 2.5.1.18
   (1R,2S)-naphthalene 1,2-oxide + GSH → (1R)-hydroxy-(2R)-glutathionyl-1,2-dihydronaphthalene + H+  (cytosol)
   Genes: MGST1 or GSTO2 or GSTP1 or MGST2 or GSTT2 or GSTM1 or GSTM5 or GSTM3 or MGST3 or GSTO1 or GSTM4 or GSTA4 or GSTA3 or GSTA5 or GSTK1 or GSTM2 or GSTA1 or GSTA2 Closed in the default model.

11. MAR07013, EC 2.5.1.18
   (1S,2R)-naphthalene 1,2-oxide + GSH → (1S)-hydroxy-(2S)-glutathionyl-1,2-dihydronaphthalene + H+  (cytosol)
   Genes: MGST1 or GSTO2 or GSTP1 or MGST2 or GSTT2 or GSTM1 or GSTM5 or GSTM3 or MGST3 or GSTO1 or GSTM4 or GSTA4 or GSTA3 or GSTA5 or GSTK1 or GSTM2 or GSTA1 or GSTA2 Closed in the default model.

12. MAR07022, EC 2.5.1.18
   aflatoxin B1-exo-8,9-epoxide + GSH + H+ → aflatoxin B1-exo-8,9-epoxide-GSH  (cytosol)
   Genes: MGST1 or GSTO2 or GSTP1 or MGST2 or GSTT2 or GSTM1 or GSTM5 or GSTM3 or MGST3 or GSTO1 or GSTM4 or GSTA4 or GSTA3 or GSTA5 or GSTK1 or GSTM2 or GSTA1 or GSTA2 Closed in the default model.

13. MAR07029, EC 2.5.1.18
   GSH + trichloroethene → hydrochloride + S-(1,2-dichlorovinyl)glutathione  (cytosol)
   Genes: MGST1 or GSTO2 or GSTP1 or MGST2 or GSTT2 or GSTM1 or GSTM5 or GSTM3 or MGST3 or GSTO1 or GSTM4 or GSTA4 or GSTA3 or GSTA5 or GSTK1 or GSTM2 or GSTA1 or GSTA2 Closed in the default model.

14. MAR07041, EC 2.5.1.18
   bromobenzene-3,4-oxide + GSH + H+ → 3,4-dihydro-3-hydroxy-4-S-glutathionyl bromobenzene  (cytosol)
   Genes: MGST1 or GSTO2 or GSTP1 or MGST2 or GSTT2 or GSTM1 or GSTM5 or GSTM3 or MGST3 or GSTO1 or GSTM4 or GSTA4 or GSTA3 or GSTA5 or GSTK1 or GSTM2 or GSTA1 or GSTA2 Closed in the default model.

15. MAR07050, EC 2.5.1.18
   bromobenzene-2,3-oxide + GSH + H+ → 2,3-dihydro-2-S-glutathionyl-3-hydroxy bromobenzene  (cytosol)
   Genes: MGST1 or GSTO2 or GSTP1 or MGST2 or GSTT2 or GSTM1 or GSTM5 or GSTM3 or MGST3 or GSTO1 or GSTM4 or GSTA4 or GSTA3 or GSTA5 or GSTK1 or GSTM2 or GSTA1 or GSTA2 Closed in the default model.

16. MAR07079, EC 2.5.1.18
   1-nitronaphthalene-5,6-oxide + GSH + H+ → 1-nitro-5-hydroxy-6-glutathionyl-5,6-dihydronaphthalene  (cytosol)
   Genes: MGST1 or GSTO2 or GSTP1 or MGST2 or GSTT2 or GSTM1 or GSTM5 or GSTM3 or MGST3 or GSTO1 or GSTM4 or GSTA4 or GSTA3 or GSTA5 or GSTK1 or GSTM2 or GSTA1 or GSTA2 Closed in the default model.

17. MAR07080, EC 2.5.1.18
   1-nitronaphthalene-5,6-oxide + GSH + H+ → 1-nitro-5-glutathionyl-6-hydroxy-5,6-dihydronaphthalene  (cytosol)
   Genes: MGST1 or GSTO2 or GSTP1 or MGST2 or GSTT2 or GSTM1 or GSTM5 or GSTM3 or MGST3 or GSTO1 or GSTM4 or GSTA4 or GSTA3 or GSTA5 or GSTK1 or GSTM2 or GSTA1 or GSTA2 Closed in the default model.

18. MAR07083, EC 2.5.1.18
   1-nitronaphthalene-7,8-oxide + GSH + H+ → 1-nitro-7-hydroxy-8-glutathionyl-7,8-dihydronaphthalene  (cytosol)
   Genes: MGST1 or GSTO2 or GSTP1 or MGST2 or GSTT2 or GSTM1 or GSTM5 or GSTM3 or MGST3 or GSTO1 or GSTM4 or GSTA4 or GSTA3 or GSTA5 or GSTK1 or GSTM2 or GSTA1 or GSTA2 Closed in the default model.

19. MAR07084, EC 2.5.1.18
   1-nitronaphthalene-7,8-oxide + GSH + H+ → 1-nitro-7-glutathionyl-8-hydroxy-7,8-dihydronaphthalene  (cytosol)
   Genes: MGST1 or GSTO2 or GSTP1 or MGST2 or GSTT2 or GSTM1 or GSTM5 or GSTM3 or MGST3 or GSTO1 or GSTM4 or GSTA4 or GSTA3 or GSTA5 or GSTK1 or GSTM2 or GSTA1 or GSTA2 Closed in the default model.

20. MAR07089, EC 2.5.1.18
   2,2-dichloroacetaldehyde + GSH + H+ → S-(2,2-dichloro-1-hydroxy)ethyl glutathione  (cytosol)
   Genes: MGST1 or GSTO2 or GSTP1 or MGST2 or GSTT2 or GSTM1 or GSTM5 or GSTM3 or MGST3 or GSTO1 or GSTM4 or GSTA4 or GSTA3 or GSTA5 or GSTK1 or GSTM2 or GSTA1 or GSTA2 Closed in the default model.

21. MAR07100, EC 2.5.1.18
   2-bromoacetaldehyde + GSH → 2 H+ + hydrobromic acid + S-(formylmethyl)glutathione  (cytosol)
   Genes: MGST1 or GSTO2 or GSTP1 or MGST2 or GSTT2 or GSTM1 or GSTM5 or GSTM3 or MGST3 or GSTO1 or GSTM4 or GSTA4 or GSTA3 or GSTA5 or GSTK1 or GSTM2 or GSTA1 or GSTA2 Closed in the default model.

22. MAR07106
   3 H+ + S-(formylmethyl)glutathione → S-(2-hydroxyethyl)glutathione  (cytosol) Closed in the default model.

23. MAR07103
   1,2-dibromoethane + GSH → glutathione episulfonium ion + 2 H+ + 2 hydrobromic acid  (cytosol)
   Genes: MGST1 or GSTO2 or GSTP1 or MGST2 or GSTT2 or GSTT2B or GSTM1 or GSTM5 or GSTM3 or MGST3 or GSTO1 or GSTM4 or GSTA4 or GSTA3 or GSTA5 or GSTK1 or GSTM2 or GSTA1 or GSTA2 Closed in the default model.

24. MAR07104
   glutathione episulfonium ion + H2O → S-(2-hydroxyethyl)glutathione  (cytosol) Closed in the default model.

25. MAR07001, EC 1.14.14.1
   H+ + NADPH + naphthalene + O2 → (1R,2S)-naphthalene 1,2-oxide + H2O + NADP+  (cytosol)
   Genes: CYP3A43 or CYP3A5 or CYP2C18 or CYP1B1 or CYP2C9 or CYP2C8 or CYP1A1 or CYP3A4 or CYP3A7 or CYP2C19 or CYP3A7-CYP3A51P Closed in the default model.

26. MAR07004, EC 3.3.2.9
   (1R,2S)-naphthalene 1,2-oxide + H2O → 1,2-dihydronaphthalene-1,2-diol  (cytosol)
   Genes: EPHX1 Closed in the default model.

27. MAR07005, EC 1.3.1.20
   1,2-dihydronaphthalene-1,2-diol + NADP+ → H+ + NADPH + naphthalene-1,2-diol  (cytosol)
   Genes: DHDH or AKR1C2 or AKR1C1 or AKR1C3 or AKR1C4 Closed in the default model.

28. MAR07006
   naphthalene-1,2-diol → 1,2-naphthoquinone + 2 H+  (cytosol) Closed in the default model.

29. MAR07007
   1,2-dihydronaphthalene-1,2-diol + H+ + NADPH + O2 → 1,2-dihydroxy-3,4-epoxy-1,2,3,4-tetrahydronaphthalene + H2O + NADP+  (cytosol) Closed in the default model.

30. MAR07008
   (1R,2S)-naphthalene 1,2-oxide → 1-naphthol  (cytosol) Closed in the default model.

31. MAR07009
   1-naphthol + H+ + NADPH + O2 → 1,4-dihydroxynaphthalene + H2O + NADP+  (cytosol) Closed in the default model.

32. MAR07010
   1,4-dihydroxynaphthalene → 1,4-naphthoquinone + 2 H+  (cytosol) Closed in the default model.

33. MAR07011
   (1R,2S)-naphthalene 1,2-oxide → 2-naphthol  (cytosol) Closed in the default model.

34. MAR07012
   2-naphthol + H+ + NADPH + O2 → H2O + NADP+ + naphthalene-1,2-diol  (cytosol) Closed in the default model.

35. MAR07002, EC 1.14.14.1
   H+ + NADPH + naphthalene + O2 → (1S,2R)-naphthalene 1,2-oxide + H2O + NADP+  (cytosol)
   Genes: CYP3A43 or CYP3A5 or CYP2C18 or CYP1B1 or CYP2C9 or CYP2C8 or CYP1A1 or CYP3A4 or CYP3A7 or CYP2C19 or CYP3A7-CYP3A51P Closed in the default model.

36. MAR07014, EC 3.3.2.9
   (1S,2R)-naphthalene 1,2-oxide + H2O → 1,2-dihydronaphthalene-1,2-diol  (cytosol)
   Genes: EPHX1 Closed in the default model.

37. MAR07015
   (1S,2R)-naphthalene 1,2-oxide → 1-naphthol  (cytosol) Closed in the default model.

38. MAR07016
   (1S,2R)-naphthalene 1,2-oxide → 2-naphthol  (cytosol) Closed in the default model.

39. MAR07017, EC 1.14.14.1
   aflatoxin B1 + H+ + NADPH + O2 → aflatoxin Q1 + H2O + NADP+  (cytosol)
   Genes: CYP3A43 or CYP3A5 or CYP2C18 or CYP1B1 or CYP2C9 or CYP2C8 or CYP1A1 or CYP3A4 or CYP3A7 or CYP2C19 Closed in the default model.

40. MAR07018, EC 1.14.14.1
   aflatoxin B1 + H+ + NADPH + O2 → aflatoxin M1 + H2O + NADP+  (cytosol)
   Genes: CYP1A2 Closed in the default model.

41. MAR07019, EC 1.14.14.1
   aflatoxin M1 + H+ + NADPH + O2 → aflatoxin M1-8,9-epoxide + H2O + NADP+  (cytosol)
   Genes: CYP3A43 or CYP3A5 or CYP2C18 or CYP1B1 or CYP2C9 or CYP2C8 or CYP1A1 or CYP3A4 or CYP3A7 or CYP2C19 Closed in the default model.

42. MAR07020, EC 1.14.14.1
   aflatoxin B1 + H+ + NADPH + O2 → aflatoxin B1-endo-8,9-epoxide + H2O + NADP+  (cytosol)
   Genes: CYP1A2 Closed in the default model.

43. MAR07021, EC 1.14.14.1
   aflatoxin B1 + H+ + NADPH + O2 → aflatoxin B1-exo-8,9-epoxide + H2O + NADP+  (cytosol)
   Genes: CYP3A43 or CYP3A5 or CYP2C18 or CYP1B1 or CYP2C9 or CYP2C8 or CYP1A1 or CYP3A4 or CYP3A7 or CYP2C19 or CYP3A7-CYP3A51P Closed in the default model.

44. MAR07023, EC 3.3.2.9
   aflatoxin B1-exo-8,9-epoxide + H2O → aflatoxin B1 diol  (cytosol)
   Genes: EPHX1 Closed in the default model.

45. MAR07024
   aflatoxin B1 diol → aflatoxin B1 dialdehyde + H+  (cytosol) Closed in the default model.

46. MAR07025, EC 1.1.1.11
   aflatoxin B1 dialdehyde + 2 H+ → 1,2,3,4-tetrahydro-alpha,7-dihydroxy-beta-(hydroxymethyl)-9-methoxy-3,4-dioxocyclopenta[c][1]benzopyran-6-propanal  (cytosol)
   Genes: AKR7A2 or AKR7A3 Closed in the default model.

47. MAR07026, EC 1.1.1.11
   1,2,3,4-tetrahydro-alpha,7-dihydroxy-beta-(hydroxymethyl)-9-methoxy-3,4-dioxocyclopenta[c][1]benzopyran-6-propanal + 3 H+ → 6-[2,3-dihydroxy-1-(hydroxymethyl)propyl]-1,2-dihydro-7-hydroxy-9-methoxy-cyclopenta[c][1]benzopyran-3,4-dione  (cytosol)
   Genes: AKR7A2 or AKR7A3 Closed in the default model.

48. MAR07027, EC 1.1.1.11
   aflatoxin B1 dialdehyde + 2 H+ → alpha-(1,2-dihydroxyethyl)-1,2,3,4-tetrahydro-7-hydroxy-9-methoxy-3,4-dioxocyclopenta[c][1]benzopyran-6-acetaldehyde  (cytosol)
   Genes: AKR7A2 or AKR7A3 Closed in the default model.

49. MAR07028, EC 1.1.1.11
   alpha-(1,2-dihydroxyethyl)-1,2,3,4-tetrahydro-7-hydroxy-9-methoxy-3,4-dioxocyclopenta[c][1]benzopyran-6-acetaldehyde + 3 H+ → 6-[2,3-dihydroxy-1-(hydroxymethyl)propyl]-1,2-dihydro-7-hydroxy-9-methoxy-cyclopenta[c][1]benzopyran-3,4-dione  (cytosol)
   Genes: AKR7A2 or AKR7A3 Closed in the default model.

50. MAR07030, EC 1.14.14.1
   H+ + NADPH + O2 + trichloroethene → H2O + NADP+ + TAG epoxide  (cytosol)
   Genes: CYP3A43 or CYP3A5 or CYP2C18 or CYP1B1 or CYP2C9 or CYP2C8 or CYP1A1 or CYP3A4 or CYP3A7 or CYP2C19 or CYP3A7-CYP3A51P Closed in the default model.

51. MAR07031
   TAG epoxide → dichloroacetyl chloride  (cytosol) Closed in the default model.

52. MAR07032
   dichloroacetyl chloride + 2 NADPH + O2 → chloride + dichloroacetate + H2O + 2 NADP+  (cytosol) Closed in the default model.

53. MAR07033, EC 1.14.14.1
   H+ + NADPH + O2 + trichloroethene → chloral + H2O + NADP+  (cytosol)
   Genes: CYP3A43 or CYP3A5 or CYP2C18 or CYP1B1 or CYP2C9 or CYP2C8 or CYP1A1 or CYP3A4 or CYP3A7 or CYP2C19 or CYP3A7-CYP3A51P Closed in the default model.

54. MAR07034
   chloral + H2O → chloral hydrate  (cytosol) Closed in the default model.

55. MAR07035, EC 1.2.1.5
   chloral hydrate + NAD+ → 2 H+ + NADH + trichloroacetate  (cytosol)
   Genes: ALDH3B1 or ALDH3A1 or ALDH3B2 or ALDH1A3 Closed in the default model.

56. MAR07037
   NADPH + trichloroacetate → chloride + dichloroacetate + NADP+  (cytosol) Closed in the default model.

57. MAR07038, EC 1.1.1.1
   chloral hydrate + H+ + NADH → H2O + NAD+ + trichloroethanol  (cytosol)
   Genes: ADHFE1 or ADH6 or ADH1A or ADH7 or ADH1B or ADH5 or ADH4 or ADH1C Closed in the default model.

58. MAR07036, EC 1.14.14.1
   H+ + 2 NADPH + 2 O2 + trichloroethanol → 3 H2O + 2 NADP+ + trichloroacetate  (cytosol)
   Genes: CYP3A43 or CYP3A5 or CYP2C18 or CYP1B1 or CYP2C9 or CYP2C8 or CYP1A1 or CYP3A4 or CYP3A7 or CYP2C19 or CYP3A7-CYP3A51P Closed in the default model.

59. MAR07039, EC 2.4.1.17
   trichloroethanol + UDP-glucuronate → H+ + trichloroethanol glucuronide + UDP  (cytosol)
   Genes: UGT2B10 or UGT2A3 or UGT2B28 or UGT3A1 or UGT2B4 or UGT1A6 or UGT3A2 or UGT2B7 or UGT2A1 or UGT2B15 or UGT2B17 or UGT2B11 or UGT1A5 or UGT1A9 or UGT1A1 or UGT1A8 or UGT1A10 or UGT1A3 or UGT1A7 or UGT1A4 Closed in the default model.

60. MAR07040, EC 1.14.14.1
   bromobenzene + H+ + NADPH + O2 → bromobenzene-3,4-oxide + H2O + NADP+  (cytosol)
   Genes: CYP3A43 or CYP3A5 or CYP2C18 or CYP1B1 or CYP2C9 or CYP2C8 or CYP1A1 or CYP3A4 or CYP3A7 or CYP2C19 or CYP3A7-CYP3A51P Closed in the default model.

61. MAR07042, EC 3.3.2.9
   bromobenzene-3,4-oxide + H2O → bromobenzene-3,4-dihydrodiol  (cytosol)
   Genes: EPHX1 Closed in the default model.

62. MAR07047
   bromobenzene-3,4-dihydrodiol → 4-bromocatechol + 2 H+  (cytosol) Closed in the default model.

63. MAR07046
   4-bromocatechol → 4-bromo-3,5-cyclohexadiene-1,2-dione + 2 H+  (cytosol) Closed in the default model.

64. MAR07043
   bromobenzene-3,4-oxide → 4-bromophenol  (cytosol) Closed in the default model.

65. MAR07044, EC 1.14.14.1
   4-bromophenol + H+ + NADPH + O2 → 4-bromophenol-2,3-epoxide + H2O + NADP+  (cytosol)
   Genes: CYP2E1 Closed in the default model.

66. MAR07045
   4-bromophenol-2,3-epoxide → 4-bromocatechol  (cytosol) Closed in the default model.

67. MAR07048, EC 1.14.14.1
   bromobenzene + H+ + NADPH + O2 → bromobenzene-2,3-oxide + H2O + NADP+  (cytosol)
   Genes: CYP3A43 or CYP3A5 or CYP2C18 or CYP1B1 or CYP2C9 or CYP2C8 or CYP1A1 or CYP3A4 or CYP3A7 or CYP2C19 or CYP3A7-CYP3A51P Closed in the default model.

68. MAR07049
   2-bromophenol → bromobenzene-2,3-oxide  (cytosol) Closed in the default model.

69. MAR07052, EC 1.14.14.1
   7,12-dimethylbenz[a]anthracene + H+ + NADPH + O2 → 1a,11b-dihydro-4,9-dimethylbenz[a]anthra[3,4-b]oxirene + H2O + NADP+  (cytosol)
   Genes: CYP1B1 Closed in the default model.

70. MAR07055, EC 3.3.2.9
   1a,11b-dihydro-4,9-dimethylbenz[a]anthra[3,4-b]oxirene + H2O → trans-3,4-dihydro-3,4-dihydroxy-7,12-dimethylbenz[a]anthracene  (cytosol)
   Genes: EPHX1 Closed in the default model.

71. MAR07056, EC 1.14.14.1
   H+ + NADPH + O2 + trans-3,4-dihydro-3,4-dihydroxy-7,12-dimethylbenz[a]anthracene → (1aalpha,2beta,3alpha,11calpha)-1a,2,3,11c-tetrahydro-6,11-dimethylbenzo[6,7]phenanthro[3,4-b]oxirene-2,3-diol + H2O + NADP+  (cytosol)
   Genes: CYP3A43 or CYP3A5 or CYP2C18 or CYP1B1 or CYP2C9 or CYP2C8 or CYP1A1 or CYP3A4 or CYP3A7 or CYP2C19 or CYP3A7-CYP3A51P Closed in the default model.

72. MAR07053, EC 1.14.14.1
   7,12-dimethylbenz[a]anthracene + H+ + NADPH + O2 → 7-hydroxymethyl-12-methylbenz[a]anthracene + H2O + NADP+  (cytosol)
   Genes: CYP3A43 or CYP3A5 or CYP2C18 or CYP1B1 or CYP2C9 or CYP2C8 or CYP1A1 or CYP3A4 or CYP3A7 or CYP2C19 Closed in the default model.

73. MAR07057, EC 2.8.2.14
   7-hydroxymethyl-12-methylbenz[a]anthracene + PAPS → 7-hydroxymethyl-12-methylbenz[a]anthracene sulfate + PAP  (cytosol)
   Genes: SULT2A1 Closed in the default model.

74. MAR07054, EC 1.14.14.1
   7,12-dimethylbenz[a]anthracene + H+ + NADPH + O2 → 7,12-dimethylbenz[a]anthracene 5,6-oxide + H2O + NADP+  (cytosol)
   Genes: CYP3A43 or CYP3A5 or CYP2C18 or CYP1B1 or CYP2C9 or CYP2C8 or CYP1A1 or CYP3A4 or CYP3A7 or CYP2C19 or CYP3A7-CYP3A51P Closed in the default model.

75. MAR07058, EC 3.3.2.9
   7,12-dimethylbenz[a]anthracene 5,6-oxide + H2O → trans-5,6-dihydro-5,6-dihydroxy-7,12-dimethylbenz[a]anthracene  (cytosol)
   Genes: EPHX1 Closed in the default model.

76. MAR07059, EC 1.1.1.146, 1.1.1.184, 1.3.1.20
   4-(n-nitrosomethylamino)-1-(3-pyridyl)-1-butanone + H+ + NADPH → 4-(methylnitrosamino)-1-(3-pyridyl)-1-butanol + NADP+  (cytosol)
   Genes: DHDH or HSD11B1 or AKR1C2 or CBR1 or CBR3 or AKR1C1 or AKR1C3 or AKR1C4 Closed in the default model.

77. MAR07063
   4-(methylnitrosamino)-1-(3-pyridyl)-1-butanol + H+ + NADPH + O2 → 1-(methylnitrosoamino)-4-(3-pyridinyl)-1,4-butanediol + H2O + NADP+  (cytosol)
   Genes: CYP2A13 Closed in the default model.

78. MAR07073
   1-(methylnitrosoamino)-4-(3-pyridinyl)-1,4-butanediol → 5-(3-pyridyl)-2-hydroxytetrahydrofuran + N-nitrosomethanamine  (cytosol) Closed in the default model.

79. MAR07074
   5-(3-pyridyl)-2-hydroxytetrahydrofuran + NADPH + O2 → gamma-hydroxy-3-pyridinebutanoate + H2O + NADP+  (cytosol) Closed in the default model.

80. MAR07064
   4-(methylnitrosamino)-1-(3-pyridyl)-1-butanol + H+ + NADPH + O2 → alpha-[3-[(hydroxymethyl)nitrosoamino]propyl]-3-pyridinemethanol + H2O + NADP+  (cytosol)
   Genes: CYP2A13 Closed in the default model.

81. MAR07077
   alpha-[3-[(hydroxymethyl)nitrosoamino]propyl]-3-pyridinemethanol → alpha-[3-(nitrosoamino)propyl]-3-pyridinemethanol + formaldehyde  (cytosol) Closed in the default model.

82. MAR07075
   alpha-[3-(nitrosoamino)propyl]-3-pyridinemethanol → 1-(3-pyridinyl)-1,4-butanediol + nitrogen  (cytosol) Closed in the default model.

83. MAR07076
   1-(3-pyridinyl)-1,4-butanediol + NADPH + O2 → gamma-hydroxy-3-pyridinebutanoate + 2 H+ + H2O + NADP+  (cytosol) Closed in the default model.

84. MAR07065, EC 2.4.1.17
   4-(methylnitrosamino)-1-(3-pyridyl)-1-butanol + UDP-glucuronate → 4-(methylnitrosamino)-1-(3-pyridyl)-1-butanol glucuronide + UDP  (cytosol)
   Genes: UGT2B10 or UGT2A3 or UGT2B28 or UGT3A1 or UGT2B4 or UGT1A6 or UGT3A2 or UGT2B7 or UGT2A1 or UGT2B15 or UGT2B17 or UGT2B11 or UGT1A5 or UGT1A9 or UGT1A1 or UGT1A8 or UGT1A10 or UGT1A3 or UGT1A7 or UGT1A4 Closed in the default model.

85. MAR07066, EC 2.4.1.17
   4-(methylnitrosamino)-1-(3-pyridyl)-1-butanol + UDP-glucuronate → NNAL-N-glucuronide + UDP  (cytosol)
   Genes: UGT2B10 or UGT2A3 or UGT2B28 or UGT3A1 or UGT2B4 or UGT1A6 or UGT3A2 or UGT2B7 or UGT2A1 or UGT2B15 or UGT2B17 or UGT2B11 or UGT1A5 or UGT1A9 or UGT1A1 or UGT1A8 or UGT1A10 or UGT1A3 or UGT1A7 or UGT1A4 Closed in the default model.

86. MAR07067
   4-(methylnitrosamino)-1-(3-pyridyl)-1-butanol + H+ + NADPH + O2 → 4-(methylnitrosamino)-1-(3-pyridyl-N-oxide)-1-butanol + H2O + NADP+  (cytosol) Closed in the default model.

87. MAR07060, EC 1.14.14.1
   4-(n-nitrosomethylamino)-1-(3-pyridyl)-1-butanone + H+ + NADPH + O2 → 4-[(hydroxymethyl)nitrosoamino]-1-(3-pyridinyl)-1-butanone + H2O + NADP+  (cytosol)
   Genes: CYP3A43 or CYP3A5 or CYP2C18 or CYP1B1 or CYP2C9 or CYP2C8 or CYP1A1 or CYP3A4 or CYP3A7 or CYP2C19 or CYP3A7-CYP3A51P Closed in the default model.

88. MAR07068
   4-[(hydroxymethyl)nitrosoamino]-1-(3-pyridinyl)-1-butanone → 4-(nitrosoamino)-1-(3-pyridinyl)-1-butanone + formaldehyde  (cytosol) Closed in the default model.

89. MAR07069
   4-(nitrosoamino)-1-(3-pyridinyl)-1-butanone → 4-hydroxy-1-(3-pyridinyl)-1-butanone + nitrogen  (cytosol) Closed in the default model.

90. MAR07070
   4-hydroxy-1-(3-pyridinyl)-1-butanone + NADPH + O2 → 3-succinoylpyridine + H+ + H2O + NADP+  (cytosol) Closed in the default model.

91. MAR07061, EC 1.14.14.1
   4-(n-nitrosomethylamino)-1-(3-pyridyl)-1-butanone + H+ + NADPH + O2 → 4-hydroxy-4-(methylnitrosoamino)-1-(3-pyridinyl)-1-butanone + H2O + NADP+  (cytosol)
   Genes: CYP2D6 or CYP2E1 or CYP2A13 or CYP2A7 or CYP2A6 Closed in the default model.

92. MAR07071
   4-hydroxy-4-(methylnitrosoamino)-1-(3-pyridinyl)-1-butanone → 4-oxo-1-(3-pyridyl)-1-butanone + N-nitrosomethanamine  (cytosol) Closed in the default model.

93. MAR07072
   4-oxo-1-(3-pyridyl)-1-butanone + H+ + NADPH + O2 → 3-succinoylpyridine + H2O + NADP+  (cytosol) Closed in the default model.

94. MAR07062
   4-(n-nitrosomethylamino)-1-(3-pyridyl)-1-butanone + H+ + NADPH + O2 → 4-(methylnitrosamino)-1-(1-oxido-3-pyridinyl)-1-butanone + H2O + NADP+  (cytosol)

95. MAR07078, EC 1.14.14.1
   1-nitronaphthalene + 2 H+ + NADPH + O2 → 1-nitronaphthalene-5,6-oxide + H2O + NADP+  (cytosol)
   Genes: CYP3A43 or CYP3A5 or CYP2C18 or CYP1B1 or CYP2C9 or CYP2C8 or CYP1A1 or CYP3A4 or CYP3A7 or CYP2C19 or CYP3A7-CYP3A51P Closed in the default model.

96. MAR07081, EC 3.3.2.9
   1-nitronaphthalene-5,6-oxide + H2O → 1-nitro-5,6-dihydroxy-dihydronaphthalene  (cytosol)
   Genes: EPHX1 Closed in the default model.

97. MAR07082, EC 1.14.14.1
   1-nitronaphthalene + 2 H+ + NADPH + O2 → 1-nitronaphthalene-7,8-oxide + H2O + NADP+  (cytosol)
   Genes: CYP3A43 or CYP3A5 or CYP2C18 or CYP1B1 or CYP2C9 or CYP2C8 or CYP1A1 or CYP3A4 or CYP3A7 or CYP2C19 or CYP3A7-CYP3A51P Closed in the default model.

98. MAR07085
   1-nitronaphthalene + 3 H+ → 1-nitrosonaphthalene + H2O  (cytosol) Closed in the default model.

99. MAR07086
   1-nitrosonaphthalene + 2 H+ → N-hydroxy-1-aminonaphthalene  (cytosol) Closed in the default model.

100. MAR07087
   2 H+ + N-hydroxy-1-aminonaphthalene → 1-naphthylamine + H2O  (cytosol) Closed in the default model.

101. MAR07088, EC 1.14.14.1
   1,1-dichloroethylene + H+ + NADPH + O2 → 2,2-dichloroacetaldehyde + H2O + NADP+  (cytosol)
   Genes: CYP3A43 or CYP3A5 or CYP2C18 or CYP1B1 or CYP2C9 or CYP2C8 or CYP1A1 or CYP3A4 or CYP3A7 or CYP2C19 or CYP3A7-CYP3A51P Closed in the default model.

102. MAR07090
   2,2-dichloroacetaldehyde + H2O → 2,2-dichloro-1,1-ethanediol  (cytosol) Closed in the default model.

103. MAR07099, EC 1.14.14.1
   1,2-dibromoethane + NADPH + O2 → 2-bromoacetaldehyde + H2O + hydrobromic acid + NADP+  (cytosol)
   Genes: CYP2E1 Closed in the default model.

104. MAR07688, EC 2.8.2.1
   PAPS + PNP → 4-nitrophenyl-sulfate + H+ + PAP  (cytosol)
   Genes: SULT1A1 or SULT1A2 or SULT1A4 or SULT1A3 Closed in the default model.

105. MAR08032, EC 1.14.13.-
   debrisoquin + H+ + NADPH + O2 → 4-hydroxy-debrisoquine + H2O + NADP+  (cytosol)
   Genes: CYP2C9 or CYP2C19

106. MAR08034, EC 1.14.13.-
   H+ + NADPH + O2 + PNP → 4-nitrocatechol + H2O + NADP+  (cytosol)
   Genes: CYP2E1 Closed in the default model.

107. MAR08036, EC 1.14.15.3
   H+ + lauric acid + NADPH + O2 → 12-hydroxydodecanoic acid + H2O + NADP+  (cytosol)
   Genes: CYP4A22 or CYP4A11

108. MAR08037, EC 1.14.15.3
   H+ + myristic acid + NADPH + O2 → 14-hydroxytetradecanoic acid + H2O + NADP+  (cytosol)
   Genes: CYP4A22 or CYP4A11

109. MAR08038, EC 1.14.15.3
   H+ + NADPH + O2 + palmitate → 16-hydroxyhexadecanoic acid + H2O + NADP+  (cytosol)
   Genes: CYP4A22 or CYP4A11

110. MAR08040, EC 1.14.14.1
   coumarin + H+ + NADPH + O2 → H2O + NADP+ + umbelliferone  (cytosol)
   Genes: CYP2A13 or CYP2A7 or CYP2A6 Closed in the default model.

111. MAR08043, EC 1.14.14.1
   antipyrine + H+ + NADPH + 0.5 O2 → edaravone + methanol + NADP+  (cytosol)
   Genes: CYP2C18 Closed in the default model.

112. MAR08046, EC 1.14.13.-
   H+ + NADPH + O2 + omeprazole → 5-hydroxy-omeprazole + H2O + NADP+  (cytosol)
   Genes: CYP2C19

113. MAR08049, EC 1.14.14.1
   H+ + NADPH + O2 + paclitaxel → 6-hydroxypaclitaxel + H2O + NADP+  (cytosol)
   Genes: CYP2C8 Closed in the default model.

114. MAR08052, EC 1.14.13.-
   H+ + NADPH + O2 + tolbutamide → 4-hydroxy-tolbutamide + H2O + NADP+  (cytosol)
   Genes: CYP2C9 Closed in the default model.

115. MAR08055, EC 1.14.13.32
   H+ + NADPH + nifedipine + O2 → H2O + hydroxy-nifedipine + NADP+  (cytosol)
   Genes: CYP3A4 Closed in the default model.

116. MAR08059, EC 1.14.14.1
   ebastine + H+ + NADPH + O2 → H2O + hydroxylated-ebastine + NADP+  (endoplasmic reticulum)
   Genes: CYP4F12 Closed in the default model.

117. MAR08596, EC 1.14.13.80
   H+ + limonene + NADPH + O2 → (-)-trans-carveol + H2O + NADP+  (cytosol)
   Genes: CYP2C9 or CYP2C19

118. MAR08598
   H+ + limonene + NADPH + O2 → H2O + NADP+ + perillyl alcohol  (cytosol)
   Genes: CYP2C9 or CYP2C19 Closed in the default model.

119. MAR08601
   (+)-alpha-pinene + H+ + NADPH + O2 → alpha-pinene-oxide + H2O + NADP+  (cytosol)
   Genes: CYP2C9 or CYP2C19 Closed in the default model.

120. MAR09569, EC 3.1.3.1, 3.1.3.2, 3.1.3.41
   4-nitrophenyl-phosphate + H2O → Pi + PNP  (extracellular)
   Genes: ALDH3B1 or ACP3 or ACP5 or ACP2 or ACP4 or ACP1 or PXYLP1 or ALPL or ACP6 or ALPP or ALPG or ALPI or ALDH1A3
   Evidence: PMID 11797369, 1730777, 388794 Closed in the default model.

Boundary reactions, extracellular, closed by default: lovastatin-hydroxyacid form; pitavastatin-M13.

Genes: CYP3A43, CYP3A5, CYP2C18, CYP1B1, CYP2C9, CYP2C8, CYP1A1, CYP3A4, CYP3A7, CYP2C19, CYP3A7-CYP3A51P, MGST1, GSTO2, GSTP1, MGST2, GSTT2, GSTM1, GSTM5, GSTM3, MGST3, GSTO1, GSTM4, GSTA4, GSTA3, GSTA5, GSTK1, GSTM2, GSTA1, GSTA2, EPHX1, DHDH, AKR1C2, AKR1C1, AKR1C3, AKR1C4, CYP1A2, AKR7A2, AKR7A3, ALDH3B1, ALDH3A1, ALDH3B2, ALDH1A3, ADHFE1, ADH6, ADH1A, ADH7, ADH1B, ADH5, ADH4, ADH1C, UGT2B10, UGT2A3, UGT2B28, UGT3A1, UGT2B4, UGT1A6, UGT3A2, UGT2B7, UGT2A1, UGT2B15, UGT2B17, UGT2B11, UGT1A5, UGT1A9, UGT1A1, UGT1A8, UGT1A10, UGT1A3, UGT1A7, UGT1A4, CYP2E1, SULT2A1, HSD11B1, CBR1, CBR3, CYP2D6, CYP2A13, CYP2A7, CYP2A6, GSTT2B, SULT1A1, SULT1A2, SULT1A4, SULT1A3, CYP4A22, CYP4A11, CYP4F12, ACP3, ACP5, ACP2, ACP4, ACP1, PXYLP1, ALPL, ACP6, ALPP, ALPG, ALPI